Glucosinolate biosynthesis in Aspergillus oryzae (strain ATCC 42149 / RIB 40)
Subsystem of Path2Models BMID000000141108, a genome-scale metabolic model of Aspergillus oryzae (strain ATCC 42149 / RIB 40). It holds 3 reactions and 3 genes.
The model assigns no subsystems; reactions are grouped by the KEGG pathway of their KEGG reaction, so a group may be only a fragment of its pathway. Arrows are two-way because the pipeline did not curate directions.

reaction | equation | compartment | EC | gene rule | PMID
L-Valine:2-oxoglutarate aminotransferase | 3-methyl-2-oxobutanoate + L-glutamate ⇌ L-valine zwitterion + 2-oxoglutarate | intracellular | 2.6.1.42, 2.6.1.6 | AOR_1_1014054 or AOR_1_1644174 or AOR_1_1742144 | -
L-Isoleucine:2-oxoglutarate aminotransferase | 2-oxoglutarate + L-isoleucine zwitterion ⇌ (S)-3-methyl-2-oxovalerate + L-glutamate | intracellular | 2.6.1.42, 2.6.1.67 | AOR_1_1014054 or AOR_1_1644174 or AOR_1_1742144 | -
L-Leucine:2-oxoglutarate aminotransferase | 4-methyl-2-oxopentanoate + L-glutamate ⇌ L-leucine zwitterion + 2-oxoglutarate | intracellular | 2.6.1.42, 2.6.1.6, 2.6.1.67 | AOR_1_1014054 or AOR_1_1644174 or AOR_1_1742144 | -